One subsystem of 140407_iJO1366_reduced_DM (dmccloskey/SBaaS), a genome-scale metabolic model of Escherichia coli str. K-12 substr. MG1655: 19 reactions and 15 genes.

- 2-Dehydro-3-deoxy-D-gluconate 6-phosphate -> Pyruvate + Glyceraldehyde 3-phosphate in the cytoplasm. 2-dehydro-3-deoxy-phosphogluconate aldolase (EC 4.1.2.14, 4.1.2.55), encoded by eda [b1850].
- Sedoheptulose 7-phosphate + Glyceraldehyde 3-phosphate -> D-Fructose 6-phosphate + D-Erythrose 4-phosphate in the cytoplasm. transaldolase (EC 2.2.1.2), encoded by talA [b2464] or talB [b0008].
- D-Xylulose 5-phosphate + D-Erythrose 4-phosphate -> Glyceraldehyde 3-phosphate + D-Fructose 6-phosphate in the cytoplasm. transketolase (EC 2.2.1.1), encoded by tktA [b2935] or tktB [b2465].
- D-Fructose 6-phosphate + D-Erythrose 4-phosphate -> Glyceraldehyde 3-phosphate + Sedoheptulose 7-phosphate in the cytoplasm. TALA_reverse, encoded by talA [b2464] or talB [b0008].
- Glyceraldehyde 3-phosphate + Sedoheptulose 7-phosphate -> D-Xylulose 5-phosphate + alpha-D-Ribose 5-phosphate in the cytoplasm. TKT1_reverse, encoded by tktA [b2935] or tktB [b2465].
- alpha-D-Ribose 5-phosphate -> D-Ribulose 5-phosphate in the cytoplasm. ribose-5-phosphate isomerase (EC 5.3.1.6), encoded by rpiA [b2914] or rpiB [b4090].
- D-Ribulose 5-phosphate -> D-Xylulose 5-phosphate in the cytoplasm. ribulose 5-phosphate 3-epimerase (EC 5.1.3.1), encoded by sgcE [b4301] or rpe [b3386].
- D-Xylulose 5-phosphate + alpha-D-Ribose 5-phosphate -> Glyceraldehyde 3-phosphate + Sedoheptulose 7-phosphate in the cytoplasm. transketolase (EC 2.2.1.1), encoded by tktA [b2935] or tktB [b2465].
- Glyceraldehyde 3-phosphate + D-Fructose 6-phosphate -> D-Xylulose 5-phosphate + D-Erythrose 4-phosphate in the cytoplasm. TKT2_reverse, encoded by tktA [b2935] or tktB [b2465].
- D-Erythrose 4-phosphate + Dihydroxyacetone phosphate -> Sedoheptulose 1,7-bisphosphate in the cytoplasm. FBA3_reverse, encoded by fbaA [b2925].
- Sedoheptulose 1,7-bisphosphate -> D-Erythrose 4-phosphate + Dihydroxyacetone phosphate in the cytoplasm. Sedoheptulose 1,7-bisphosphate D-glyceraldehyde-3-phosphate-lyase (EC 4.1.2, 4.1.2.13), encoded by fbaA [b2925].
- D-Xylulose 5-phosphate -> D-Ribulose 5-phosphate in the cytoplasm. RPE_reverse, encoded by sgcE [b4301] or rpe [b3386].
- D-Ribulose 5-phosphate -> alpha-D-Ribose 5-phosphate in the cytoplasm. RPI_reverse, encoded by rpiA [b2914] or rpiB [b4090].
- ATP + Sedoheptulose 7-phosphate -> ADP + H+ + Sedoheptulose 1,7-bisphosphate in the cytoplasm. phosphofructokinase (s7p) (EC 2.7.1, 2.7.1.11), encoded by pfkA [b3916].
- 6-Phospho-D-gluconate -> 2-Dehydro-3-deoxy-D-gluconate 6-phosphate + H2O in the cytoplasm. 6-phosphogluconate dehydratase (EC 4.2.1.12), encoded by edd [b1851].
- D-Glucose 6-phosphate + Nicotinamide adenine dinucleotide phosphate -> Nicotinamide adenine dinucleotide phosphate - reduced + 6-phospho-D-glucono-1,5-lactone + H+ in the cytoplasm. glucose 6-phosphate dehydrogenase (EC 1.1.1.363, 1.1.1.49), encoded by zwf [b1852].
- H2O + 6-phospho-D-glucono-1,5-lactone -> 6-Phospho-D-gluconate + H+ in the cytoplasm. 6-phosphogluconolactonase (EC 3.1.1.31), encoded by pgl [b0767].
- 6-Phospho-D-gluconate + Nicotinamide adenine dinucleotide phosphate -> CO2 + Nicotinamide adenine dinucleotide phosphate - reduced + D-Ribulose 5-phosphate in the cytoplasm. phosphogluconate dehydrogenase (EC 1.1.1.351, 1.1.1.44), encoded by gnd [b2029].
- H+ + Nicotinamide adenine dinucleotide phosphate - reduced + 6-phospho-D-glucono-1,5-lactone -> D-Glucose 6-phosphate + Nicotinamide adenine dinucleotide phosphate in the cytoplasm. G6PDH2r_reverse, encoded by zwf [b1852].

Subsystem: Pentose Phosphate Pathway